One subsystem of AGORA2 Bacillus cereus VD166, a genome-scale metabolic model of Bacillus cereus VD166, version 2.01: 3 reactions and 4 genes.

reaction | equation | compartment | EC | gene rule | PMID
S-Adenosyl-L-methionine:unsaturated-phospholipid methyltransferase | S-Adenosyl-L-methionine + Phospholipid olefinic fatty acid ⇌ S-Adenosyl-L-homocysteine + H+ + Phospholipid methylene fatty acid | cytosol | - | IK9_RS16720 or WP_001187674.1 | -
S-Adenosyl-L-methionine: Avermectin B2a aglycone methyltransferase | Avermectin B2a aglycone + S-Adenosyl-L-methionine ⇌ S-Adenosyl-L-homocysteine + Avermectin A2a aglycone + H+ | cytosol | - | IK9_RS18235 or WP_000444381.1 | -
S-adenosyl-L-homocysteine:Norgalanthamine N-methyltransferase | S-Adenosyl-L-methionine + Epinorgalanthamine ⇌ S-Adenosyl-L-homocysteine + Galanthamine + H+ | cytosol | - | IK9_RS18235 or WP_000444381.1 | -

Genes: IK9_RS16720, WP_001187674.1, IK9_RS18235, WP_000444381.1

Subsystem: Isoquinoline alkaloid biosynthesis